One subsystem of Lactobacillus rhamnosus ATCC 8530 (Tjmoutinho/Lactobacillus), a genome-scale metabolic model of Lacticaseibacillus rhamnosus ATCC 8530: 45 reactions and 38 genes.
The model file names no subsystems; reactions are grouped by the subsystem or pathway that their identifiers have in BiGG, VMH, KEGG or MetaCyc, so a group may be only a fragment of its pathway.

1. ATP:CMP phosphotransferase, EC 2.7.4.14, 2.7.4.25
   ATP + CMP + H+ ⇌ ADP + CDP  (cytosol)
   Genes: 1088720_._3_._peg_._1319

2. 2'-Deoxycytidine diphosphate:oxidized-thioredoxin 2'-oxidoreductase, EC 1.17.4.1
   CDP + trdrd → H2O + dCDP + trdox  (cytosol)
   Genes: 1088720_._3_._peg_._1414 and 1088720_._3_._peg_._1415 and 1088720_._3_._peg_._724

3. ATP:dCDP phosphotransferase, EC 2.7.4.6
   ATP + dCDP ⇌ ADP + dCTP  (cytosol)
   Genes: 1088720_._3_._peg_._714

4. dCTP aminohydrolase (dUMP-forming), EC 3.5.4.30
   2 H2O + dCTP ⇌ PPi + NH3 + H+ + dUMP  (cytosol)
   Genes: 1088720_._3_._peg_._1463

5. ATP:deoxyuridine 5'-phosphotransferase, EC 2.7.1.21
   ATP + Deoxyuridine ⇌ ADP + H+ + dUMP  (cytosol)
   Genes: 1088720_._3_._peg_._1099

6. ATP:dUMP phosphotransferase, EC 2.7.4.4, 2.7.4.9
   ATP + H+ + dUMP ⇌ ADP + dUDP  (cytosol)
   Genes: 1088720_._3_._peg_._1585

7. ATP:dUDP phosphotransferase, EC 2.7.4.6
   ATP + dUDP ⇌ ADP + dUTP  (cytosol)
   Genes: 1088720_._3_._peg_._714

8. dUTP nucleotidohydrolase, EC 3.6.1.19, 3.6.1.23
   H2O + dUTP → PPi + 2 H+ + dUMP  (cytosol)
   Genes: 1088720_._3_._peg_._2257 or 1088720_._3_._peg_._838

9. 5,10-Methylenetetrahydrofolate:dUMP C-methyltransferase, EC 2.1.1.45
   5-10-Methylenetetrahydrofolate + dUMP → dTMP + Dihydrofolate  (cytosol)
   Genes: 1088720_._3_._peg_._1329

10. ATP:thymidine 5'-phosphotransferase, EC 2.7.1.21
   ATP + Thymidine ⇌ ADP + H+ + dTMP  (cytosol)
   Genes: 1088720_._3_._peg_._1099

11. ATP:dTMP phosphotransferase, EC 2.7.4.12, 2.7.4.13, 2.7.4.9
   ATP + H+ + dTMP ⇌ ADP + dTDP  (cytosol)
   Genes: 1088720_._3_._peg_._2175

12. ATP:dTDP phosphotransferase, EC 2.7.4.6
   ATP + dTDP ⇌ ADP + TTP  (cytosol)
   Genes: 1088720_._3_._peg_._714

13. ATP:dCMP phosphotransferase, EC 2.7.4.14, 2.7.4.25
   ATP + H+ + dCMP ⇌ ADP + dCDP  (cytosol)
   Genes: 1088720_._3_._peg_._1319

14. NADPH:oxidized-thioredoxin oxidoreductase, EC 1.6.4.5, 1.8.1.9
   NADPH + H+ + trdox ⇌ NADP + trdrd  (cytosol)
   Genes: 1088720_._3_._peg_._793 or 1088720_._3_._peg_._889

15. 2'-Deoxyuridine 5'-triphosphate:oxydized-thioredoxin 2'-oxidoreductase, EC 1.17.4.2
   CTP + trdrd → H2O + dCTP + trdox  (cytosol)
   Genes: 1088720_._3_._peg_._143

16. 2'-Deoxyuridine 5'-triphosphate:oxydized-thioredoxin 2'-oxidoreductase, EC 1.17.4.2
   UTP + trdrd → H2O + dUTP + trdox  (cytosol)
   Genes: 1088720_._3_._peg_._143

17. 2'-Deoxyuridine 5'-diphosphate:oxidized-thioredoxin 2'-oxidoreductase, EC 1.17.4.1
   UDP + trdrd → H2O + dUDP + trdox  (cytosol)
   Genes: 1088720_._3_._peg_._1414 and 1088720_._3_._peg_._1415 and 1088720_._3_._peg_._724

18. ATP:CDP phosphotransferase, EC 2.7.4.6
   ATP + CDP ⇌ ADP + CTP  (cytosol)
   Genes: 1088720_._3_._peg_._714

19. UTP:ammonia ligase(ADP-forming), EC 6.3.4.2
   ATP + NH3 + UTP ⇌ ADP + Phosphate + CTP + 2 H+  (cytosol)
   Genes: 1088720_._3_._peg_._2557 or 1088720_._3_._peg_._2822

20. dCMP aminohydrolase, EC 3.5.4.12
   H2O + H+ + dCMP → NH3 + dUMP  (cytosol)
   Genes: 1088720_._3_._peg_._1428

21. (S)-Dihydroorotate amidohydrolase, EC 3.5.2.3
   H2O + S-Dihydroorotate ⇌ H+ + N-Carbamoyl-L-aspartate  (cytosol)
   Genes: 1088720_._3_._peg_._1395

22. ITP:cytidine 5'-phosphotransferase, EC 2.7.1.48
   ITP + Cytidine ⇌ CMP + H+ + IDP  (cytosol)
   Genes: 1088720_._3_._peg_._1319

23. ITP:uridine 5'-phosphotransferase, EC 2.7.1.48
   ITP + Uridine ⇌ H+ + IDP + UMP  (cytosol)
   Genes: 1088720_._3_._peg_._1625

24. GTP:uridine 5'-phosphotransferase, EC 2.7.1.48
   GTP + Uridine ⇌ GDP + H+ + UMP  (cytosol)
   Genes: 1088720_._3_._peg_._1625

25. ATP:UMP phosphotransferase, EC 2.7.4.14, 2.7.4.22, 2.7.4.4
   ATP + H+ + UMP ⇌ ADP + UDP  (cytosol)
   Genes: 1088720_._3_._peg_._2393 or 1088720_._3_._peg_._1585

26. ATP:uridine 5'-phosphotransferase, EC 2.7.1.48
   ATP + Uridine ⇌ ADP + H+ + UMP  (cytosol)
   Genes: 1088720_._3_._peg_._1625

27. GTP:cytidine 5'-phosphotransferase, EC 2.7.1.-, 2.7.1.48
   GTP + Cytidine ⇌ GDP + CMP + H+  (cytosol)
   Genes: 1088720_._3_._peg_._1625

28. 2',3'-Cyclic CMP 3'-nucleotidohydrolase, EC 3.1.4.16
   H2O + 2',3'-Cyclic CMP → H+ + 3'-CMP  (cytosol)
   Genes: 1088720_._3_._peg_._1300

29. 2',3'-Cyclic UMP 3'-nucleotidohydrolase, EC 3.1.4.16
   H2O + 2',3'-Cyclic UMP → H+ + 3'-UMP  (cytosol)
   Genes: 1088720_._3_._peg_._1300

30. hydrogen-carbonate:L-glutamine amido-ligase (ADP-forming, carbamate-phosphorylating), EC 6.3.5.5
   H2O + 2 ATP + L-Glutamine + H2CO3 → 2 ADP + Phosphate + L-Glutamate + 2 H+ + Carbamoylphosphate  (cytosol)
   Genes: 1088720_._3_._peg_._1393 and 1088720_._3_._peg_._1394

31. Carbamoyl-phosphate:L-aspartate carbamoyltransferase, EC 2.1.3.2
   L-Aspartate + Carbamoylphosphate → Phosphate + H+ + N-Carbamoyl-L-aspartate  (cytosol)
   Genes: 1088720_._3_._peg_._1396

32. ATP:cytidine 5'-phosphotransferase, EC 2.7.1.-, 2.7.1.213, 2.7.1.48
   ATP + Cytidine ⇌ ADP + CMP + H+  (cytosol)
   Genes: 1088720_._3_._peg_._1625

33. Deoxycytidine aminohydrolase, EC 3.5.4.14, 3.5.4.5
   H2O + H+ + Deoxycytidine → NH3 + Deoxyuridine  (cytosol)
   Genes: 1088720_._3_._peg_._1463 or 1088720_._3_._peg_._1594

34. deoxyuridine:orthophosphate 2-deoxy-D-ribosyltransferase, EC 2.4.2.1, 2.4.2.23, 2.4.2.3
   Phosphate + Deoxyuridine ⇌ Uracil + deoxyribose-1-phosphate  (cytosol)
   Genes: 1088720_._3_._peg_._308 or 1088720_._3_._peg_._2120

35. uracil hydro-lyase (adding D-ribose 5-phosphate;pseudouridine-5'-phosphate-forming), EC 3.2.-.-, 4.2.1.70
   Uracil + ribose-5-phosphate → H2O + Pseudouridine 5'-phosphate  (cytosol)
   Genes: 1088720_._3_._peg_._1312 and 1088720_._3_._peg_._1399 and 1088720_._3_._peg_._820

36. UMP:diphosphate phospho-alpha-D-ribosyltransferase, EC 2.4.2.9
   Uracil + PRPP → PPi + H+ + UMP  (cytosol)
   Genes: 1088720_._3_._peg_._1105 and 1088720_._3_._peg_._1398

37. Uridine:phosphate alpha-D-ribosyltransferase, EC 2.4.2.2, 2.4.2.3
   Phosphate + Uridine ⇌ Uracil + Ribose 1-phosphate  (cytosol)
   Genes: 1088720_._3_._peg_._2120 or 1088720_._3_._peg_._2276

38. Cytidine:orthophosphate alpha-D-ribosyltransferase, EC 2.4.2.2
   Phosphate + Cytidine ⇌ Cytosine + Ribose 1-phosphate  (cytosol)
   Genes: 1088720_._3_._peg_._2120

39. (S)-dihydroorotate:fumarate oxidoreductase, EC 1.3.3.1, 1.3.98.1
   O2 + S-Dihydroorotate → H2O2 + Orotate  (cytosol)
   Genes: 1088720_._3_._peg_._1699

40. Orotidine-5'-phosphate:diphosphate phospho-alpha-D-ribosyl-transferase, EC 2.4.2.10
   PRPP + Orotate → PPi + H+ + Orotidylic acid  (cytosol)
   Genes: 1088720_._3_._peg_._1390 or 1088720_._3_._peg_._1719

41. orotidine-5'-phosphate carboxy-lyase (UMP-forming), EC 4.1.1.23
   H+ + Orotidylic acid → CO2 + UMP  (cytosol)
   Genes: 1088720_._3_._peg_._1391

42. Cytidine aminohydrolase, EC 3.5.4.5
   H2O + H+ + Cytidine → NH3 + Uridine  (cytosol)
   Genes: 1088720_._3_._peg_._1463 or 1088720_._3_._peg_._1594

43. ATP:UDP phosphotransferase, EC 2.7.4.6
   ATP + UDP ⇌ ADP + UTP  (cytosol)
   Genes: 1088720_._3_._peg_._714

44. UTP:L-glutamine amido-ligase (ADP-forming), EC 6.3.4.2
   H2O + ATP + L-Glutamine + UTP → ADP + Phosphate + L-Glutamate + CTP + 2 H+  (cytosol)
   Genes: 1088720_._3_._peg_._2557 or 1088720_._3_._peg_._2822

45. UTP:cytidine 5'-phosphotransferase, EC 2.7.1.48
   UTP + Cytidine ⇌ UDP + CMP + H+  (cytosol)
   Genes: 1088720_._3_._peg_._1625

Subsystem: Pyrimidine metabolism